Cardiolipin Biosynthesis CL(i-13:0/i-19:0/i-12:0/a-17:0) (SMP0059290, PW060229)

Organism: Homo sapiens
Category: Metabolite Pathway / Disease

Description:
Cardiolipin (CL) is an important component of the inner mitochondrial membrane where it constitutes about 20% of the total lipid composition. It is essential for the optimal function of numerous enzymes that are involved in mitochondrial energy metabolism. (Wikipedia) Cardiolipin biosynthesis occurs mainly in the mitochondria, but there also exists an alternative synthesis route for CDP-diacylglycerol that takes place in the endoplasmic reticulum. This second route may supplement this pathway. All membrane-localized enzymes are coloured dark green in the image. First, dihydroxyacetone phosphate (or glycerone phosphate) from glycolysis is used by the cytosolic enzyme glycerol-3-phosphate dehydrogenase [NAD(+)] to synthesize sn-glycerol 3-phosphate. Second, the mitochondrial outer membrane enzyme glycerol-3-phosphate acyltransferase esterifies an acyl-group to the sn-1 position of sn-glycerol 3-phosphate to form 1-acyl-sn-glycerol 3-phosphate (lysophosphatidic acid or LPA). Third, the enzyme 1-acyl-sn-glycerol-3-phosphate acyltransferase converts LPA into phosphatidic acid (PA or 1,2-diacyl-sn-glycerol 3-phosphate) by esterifying an acyl-group to the sn-2 position of the glycerol backbone. PA is then transferred to the inner mitochondrial membrane to continue cardiolipin synthesis. Fourth, magnesium-dependent phosphatidate cytidylyltransferase catalyzes the conversion of PA into CDP-diacylglycerol. Fifth, CDP-diacylglycerol--glycerol-3-phosphate 3-phosphatidyltransferase synthesizes phosphatidylglycerophosphate (PGP). Sixth, phosphatidylglycerophosphatase and protein-tyrosine phosphatase dephosphorylates PGP to form phosphatidylglycerol (PG). Last, cardiolipin synthase catalyzes the synthesis of cardiolipin by transferring a phosphatidyl group from a second CDP-diacylglycerol to PG. It requires a divalent metal cation cofactor. Newly synthesized cardiolipins undergo remodeling, a process carried out by the enzyme tafazzin. A mutated tafazzin gene disrupts this post-synthetic remodeling and causes Barth syndrome (BTHS), an X-linked human disease (PMID: 16973164). BTHS patients seem to lack acyl specificity and consequently, many potential cardiolipin species can exist (PMID: 16226238).

Reactions:
1. NADH + Dihydroxyacetone phosphate + Hydrogen Ion => NAD + Glycerol 3-phosphate; catalyst: Glycerol-3-phosphate dehydrogenase [NAD(+)], cytoplasmic (GPD1)
2. Isotridecanoyl-CoA + Glycerol 3-phosphate => Coenzyme A + LPA(i-13:0/0:0); catalyst: Glycerol-3-phosphate acyltransferase 1, mitochondrial (GPAM)
3. LPA(i-13:0/0:0) + Isononadecanoyl-CoA => Coenzyme A + PA(i-13:0/i-19:0); catalyst: 1-acyl-sn-glycerol-3-phosphate acyltransferase epsilon (AGPAT5)
4. Cytidine triphosphate + PA(i-13:0/i-19:0) => CDP-DG(i-13:0/i-19:0) + Pyrophosphate; catalyst: Phosphatidate cytidylyltransferase 2 (CDS2); EC 2.7.7.41
5. CDP-DG(i-13:0/i-19:0) + Glycerol 3-phosphate => PGP(i-13:0/i-19:0) + Cytidine monophosphate; catalyst: CDP-diacylglycerol--glycerol-3-phosphate 3-phosphatidyltransferase, mitochondrial (PGS1); EC 2.7.8.5
6. PGP(i-13:0/i-19:0) + Water => PG(i-13:0/i-19:0) + Phosphate; catalyst: Phosphatidylglycerophosphatase and protein-tyrosine phosphatase 1 (PTPMT1)
7. PG(i-13:0/i-19:0) + CDP-DG(i-12:0/a-17:0) => Cytidine monophosphate + CL(i-13:0/i-19:0/i-12:0/a-17:0); catalyst: Cardiolipin synthase (CRLS1)

Linked pathways:
Glycolysis via Dihydroxyacetone phosphate

Proteins:
Phosphatidate cytidylyltransferase 2 (CDS2, O95674); Cardiolipin synthase (CRLS1, Q9UJA2); CDP-diacylglycerol--glycerol-3-phosphate 3-phosphatidyltransferase, mitochondrial (PGS1, Q32NB8); Glycerol-3-phosphate acyltransferase 1, mitochondrial (GPAM, Q9HCL2); Glycerol-3-phosphate dehydrogenase [NAD(+)], cytoplasmic (GPD1, P21695); Phosphatidylglycerophosphatase and protein-tyrosine phosphatase 1 (PTPMT1, Q8WUK0); 1-acyl-sn-glycerol-3-phosphate acyltransferase epsilon (AGPAT5, Q9NUQ2)

Metabolites:
CDP-DG(i-12:0/a-17:0); CDP-DG(i-13:0/i-19:0); CL(i-13:0/i-19:0/i-12:0/a-17:0); Coenzyme A; Cytidine monophosphate; Cytidine triphosphate; Dihydroxyacetone phosphate; Glycerol 3-phosphate; Hydrogen Ion; Isononadecanoyl-CoA; Isotridecanoyl-CoA; LPA(i-13:0/0:0); NAD; NADH; PA(i-13:0/i-19:0); PG(i-13:0/i-19:0); PGP(i-13:0/i-19:0); Phosphate; Pyrophosphate; Water

References:
PMID 16678169, PMID 21173190, PMID 22409430, PMID 18238778, PMID 16460752, PMID 24549054, PMID 7772607, PMID 14702039, PMID 17974005